One subsystem of Mycoplasma_pneumoniae_M129_SEED_model (yw595/SEED), a genome-scale metabolic model of Mycoplasmoides pneumoniae M129: 4 reactions and 3 genes.
The model file names no subsystems; reactions are grouped by the subsystem or pathway that their identifiers have in BiGG, VMH, KEGG or MetaCyc, so a group may be only a fragment of its pathway.

- UDP + trdrd -> H2O + dUDP + trdox in the cytosol. 2'-Deoxyuridine 5'-diphosphate:oxidized-thioredoxin (EC 1.17.4.1), encoded by peg.322 and peg.323 and peg.324.
- ADP + trdrd -> H2O + dADP + trdox in the cytosol. Ribonucleotide reductase: ADP (EC 1.17.4.1), encoded by peg.322 and peg.323 and peg.324.
- GDP + trdrd -> H2O + dGDP + trdox in the cytosol. Ribonucleotide reductase: GDP (EC 1.17.4.1), encoded by peg.322 and peg.323 and peg.324.
- CDP + trdrd -> H2O + dCDP + trdox in the cytosol. 2'-Deoxycytidine diphosphate:oxidized-thioredoxin 2'-oxidoreductase (EC 1.17.4.1), encoded by peg.322 and peg.323 and peg.324.

Genes: peg.322, peg.323, peg.324

Subsystem: Ribonucleotide reduction